AGORA2 Clostridium sp HGF2: Fatty acid synthesis
Organism: Clostridium sp HGF2
87 reactions and 9 genes.

1. 3-oxoacyl-[acyl-carrier-protein] synthase (n-C10:0) (3OAS100), EC 2.3.1.41
   proton + Malonyl-[acyl-carrier protein] + Octanoyl-ACP (n-C8:0ACP) → 3-Oxodecanoyl-[acyl-carrier protein] + acyl carrier protein + Carbon dioxide  (cytosol)
   Genes: HMPREF9406_RS13595 and HMPREF9406_RS13570
   MetaNetX MNXR81380

2. 3-oxoacyl-[acyl-carrier-protein] reductase (n-C10:0) (3OAR100), EC 1.1.1.100
   3-Oxodecanoyl-[acyl-carrier protein] + proton + Nicotinamide adenine dinucleotide phosphate - reduced ⇌ (R)-3-Hydroxydecanoyl-[acyl-carrier protein] + Nicotinamide adenine dinucleotide phosphate  (cytosol)
   Genes: HMPREF9406_RS13245 or HMPREF9406_RS13575 or HMPREF9406_RS15280 or HMPREF9406_RS12160 or HMPREF9406_RS03310
   MetaNetX MNXR68183

3. 10-methyl-undecanoyl-ACPmalonyl-[acyl-carrier-protein] C-acyltransferase (decarboxylating) (3OAS10M11), EC 2.3.1.41
   10-methyl-undecanoyl-ACP + proton + Malonyl-[acyl-carrier protein] → 12-methyl-3-oxo-tridecanoyl-ACP + acyl carrier protein + Carbon dioxide  (cytosol)
   Genes: HMPREF9406_RS13595 and HMPREF9406_RS13570
   MetaNetX MNXR47572

4. 12-methyl-3-oxo-tridecanoyl-ACPNADP+ oxidoreductase (3OAR12M13), EC 1.1.1.100
   12-methyl-3-oxo-tridecanoyl-ACP + proton + Nicotinamide adenine dinucleotide phosphate - reduced ⇌ 12-methyl-3-hydroxy-tridecanoyl-ACP + Nicotinamide adenine dinucleotide phosphate  (cytosol)
   Genes: HMPREF9406_RS03310 or HMPREF9406_RS15280 or HMPREF9406_RS12160 or HMPREF9406_RS13245 or HMPREF9406_RS13575
   MetaNetX MNXR27700

5. 3-oxoacyl-[acyl-carrier-protein] synthase (n-C12:0) (3OAS120), EC 2.3.1.41
   Decanoyl-ACP (n-C10:0ACP) + proton + Malonyl-[acyl-carrier protein] → 3-Oxododecanoyl-[acyl-carrier protein] + acyl carrier protein + Carbon dioxide  (cytosol)
   Genes: HMPREF9406_RS13570 and HMPREF9406_RS13595
   MetaNetX MNXR81381

6. 3-oxoacyl-[acyl-carrier-protein] reductase (n-C12:0) (3OAR120), EC 1.1.1.100
   3-Oxododecanoyl-[acyl-carrier protein] + proton + Nicotinamide adenine dinucleotide phosphate - reduced ⇌ (R)-3-Hydroxydodecanoyl-[acyl-carrier protein] + Nicotinamide adenine dinucleotide phosphate  (cytosol)
   Genes: HMPREF9406_RS13575 or HMPREF9406_RS13245 or HMPREF9406_RS12160 or HMPREF9406_RS15280 or HMPREF9406_RS03310
   MetaNetX MNXR68184

7. 12-methyl-tridecanoyl-ACPmalonyl-[acyl-carrier-protein] C-acyltransferase (decarboxylating) (3OAS12M13), EC 2.3.1.41
   12-methyl-tridecanoyl-ACP + proton + Malonyl-[acyl-carrier protein] → 14-methyl-3-oxo-pentadecanoyl-ACP + acyl carrier protein + Carbon dioxide  (cytosol)
   Genes: HMPREF9406_RS13570 and HMPREF9406_RS13595
   MetaNetX MNXR47573

8. 14-methyl-3-oxo-pentadecanoyl-ACPNADP+ oxidoreductase (3OAR14M15), EC 1.1.1.100
   14-methyl-3-oxo-pentadecanoyl-ACP + proton + Nicotinamide adenine dinucleotide phosphate - reduced ⇌ 14-methyl-3-hydroxy-pentadecanoyl-ACP + Nicotinamide adenine dinucleotide phosphate  (cytosol)
   Genes: HMPREF9406_RS03310 or HMPREF9406_RS12160 or HMPREF9406_RS15280 or HMPREF9406_RS13575 or HMPREF9406_RS13245
   MetaNetX MNXR27704

9. 3-oxoacyl-[acyl-carrier-protein] synthase (n-C14:0) (3OAS140), EC 2.3.1.41
   Dodecanoyl-ACP (n-C12:0ACP) + proton + Malonyl-[acyl-carrier protein] → 3-Oxotetradecanoyl-[acyl-carrier protein] + acyl carrier protein + Carbon dioxide  (cytosol)
   Genes: HMPREF9406_RS13595 and HMPREF9406_RS13570
   MetaNetX MNXR81382

10. 3-oxoacyl-[acyl-carrier-protein] reductase (n-C14:0) (3OAR140), EC 1.1.1.100
   3-Oxotetradecanoyl-[acyl-carrier protein] + proton + Nicotinamide adenine dinucleotide phosphate - reduced ⇌ (R)-3-Hydroxytetradecanoyl-[acyl-carrier protein] + Nicotinamide adenine dinucleotide phosphate  (cytosol)
   Genes: HMPREF9406_RS03310 or HMPREF9406_RS15280 or HMPREF9406_RS12160 or HMPREF9406_RS13575 or HMPREF9406_RS13245
   MetaNetX MNXR68185

11. 3-oxoacyl-[acyl-carrier-protein] synthase (n-C16:0) (3OAS160), EC 2.3.1.41
   proton + Malonyl-[acyl-carrier protein] + Myristoyl-ACP (n-C14:0ACP) → 3-Oxohexadecanoyl-[acyl-carrier protein] + acyl carrier protein + Carbon dioxide  (cytosol)
   Genes: HMPREF9406_RS13570 and HMPREF9406_RS13595
   MetaNetX MNXR81383

12. 3-oxoacyl-[acyl-carrier-protein] reductase (n-C16:0) (3OAR160), EC 1.1.1.100
   3-Oxohexadecanoyl-[acyl-carrier protein] + proton + Nicotinamide adenine dinucleotide phosphate - reduced ⇌ R-3-hydroxypalmitoyl-[acyl-carrier protein] + Nicotinamide adenine dinucleotide phosphate  (cytosol)
   Genes: HMPREF9406_RS03310 or HMPREF9406_RS12160 or HMPREF9406_RS15280 or HMPREF9406_RS13575 or HMPREF9406_RS13245
   MetaNetX MNXR68186

13. 3-oxoacyl-[acyl-carrier-protein] synthase (n-C18:0) (3OAS180), EC 2.3.1.41
   proton + Malonyl-[acyl-carrier protein] + Palmitoyl-ACP (n-C16:0ACP) → 3-Oxooctadecanoyl-[acyl-carrier protein] + acyl carrier protein + Carbon dioxide  (cytosol)
   Genes: HMPREF9406_RS13570 and HMPREF9406_RS13595
   MetaNetX MNXR79893

14. 3-oxoacyl-[acyl-carrier-protein] reductase (n-C18:0) (3OAR180), EC 1.1.1.100
   3-Oxooctadecanoyl-[acyl-carrier protein] + proton + Nicotinamide adenine dinucleotide phosphate - reduced ⇌ (R)-3-Hydroxyoctadecanoyl-[acyl-carrier protein] + Nicotinamide adenine dinucleotide phosphate  (cytosol)
   Genes: HMPREF9406_RS15280 or HMPREF9406_RS12160 or HMPREF9406_RS13245 or HMPREF9406_RS13575 or HMPREF9406_RS03310
   MetaNetX MNXR27735

15. 2-methylpropionyl-ACPmalonyl-[acyl-carrier-protein] C-acyltransferase (decarboxylating) (3OAS2M3), EC 2.3.1.41
   2-methylpropionyl-ACP,isobutyryl-ACP + proton + Malonyl-[acyl-carrier protein] → 4-methyl-3-oxo-pentanoyl-ACP + acyl carrier protein + Carbon dioxide  (cytosol)
   Genes: HMPREF9406_RS13570 and HMPREF9406_RS13595
   MetaNetX MNXR47568

16. 4-methyl-3-oxo-pentanoyl-ACPNADP+ oxidoreductase (3OAR4M5), EC 1.1.1.100
   4-methyl-3-oxo-pentanoyl-ACP + proton + Nicotinamide adenine dinucleotide phosphate - reduced ⇌ 4-methyl-3-hydroxy-pentanoyl-ACP + Nicotinamide adenine dinucleotide phosphate  (cytosol)
   Genes: HMPREF9406_RS13245 or HMPREF9406_RS13575 or HMPREF9406_RS12160 or HMPREF9406_RS15280 or HMPREF9406_RS03310
   MetaNetX MNXR27684

17. 3-methylbutanoyl-ACPmalonyl-[acyl-carrier-protein] C-acyltransferase (decarboxylating) (3OAS3M4), EC 2.3.1.41
   3-methylbutanoyl-ACP,isovaleryl-ACP + proton + Malonyl-[acyl-carrier protein] → 5-methyl-3-oxo-hexanoyl-ACP + acyl carrier protein + Carbon dioxide  (cytosol)
   Genes: HMPREF9406_RS13570 and HMPREF9406_RS13595
   MetaNetX MNXR47561

18. 5-methyl-3-oxo-hexanoyl-ACPNADP+ oxidoreductase (3OAR5M6), EC 1.1.1.100
   5-methyl-3-oxo-hexanoyl-ACP + proton + Nicotinamide adenine dinucleotide phosphate - reduced ⇌ 5-methyl-3-hydroxy-hexanoyl-ACP + Nicotinamide adenine dinucleotide phosphate  (cytosol)
   Genes: HMPREF9406_RS03310 or HMPREF9406_RS13575 or HMPREF9406_RS13245 or HMPREF9406_RS15280 or HMPREF9406_RS12160
   MetaNetX MNXR27659

19. 5-methyl-3-hydroxy-hexanoyl-ACP hydro-lyase (3HAD5M6), EC 4.2.1.59
   5-methyl-3-hydroxy-hexanoyl-ACP → 5-methyl-trans-hex-2-enoyl-ACP + Water  (cytosol)
   MetaNetX MNXR27660

20. 5-methyl-trans-hex-2-enoyl-ACPNAD+ oxidoreductase (A-specific) (EAR5M6x), EC 1.3.1.9
   5-methyl-trans-hex-2-enoyl-ACP + proton + Nicotinamide adenine dinucleotide - reduced → 5-methyl-hexanoyl-ACP + Nicotinamide adenine dinucleotide  (cytosol)
   MetaNetX MNXR27713

21. 5-methyl-hexanoyl-ACPmalonyl-[acyl-carrier-protein] C-acyltransferase (decarboxylating) (3OAS5M6), EC 2.3.1.41
   5-methyl-hexanoyl-ACP + proton + Malonyl-[acyl-carrier protein] → 7-methyl-3-oxo-octanoyl-ACP + acyl carrier protein + Carbon dioxide  (cytosol)
   Genes: HMPREF9406_RS13595 and HMPREF9406_RS13570
   MetaNetX MNXR47562

22. 7-methyl-3-oxo-octanoyl-ACPNADP+ oxidoreductase (3OAR7M8), EC 1.1.1.100
   7-methyl-3-oxo-octanoyl-ACP + proton + Nicotinamide adenine dinucleotide phosphate - reduced ⇌ 7-methyl-3-hydroxy-octanoyl-ACP + Nicotinamide adenine dinucleotide phosphate  (cytosol)
   Genes: HMPREF9406_RS03310 or HMPREF9406_RS13575 or HMPREF9406_RS13245 or HMPREF9406_RS12160 or HMPREF9406_RS15280
   MetaNetX MNXR27663

23. 7-methyl-3-hydroxy-octanoyl-ACP hydro-lyase (3HAD7M8), EC 4.2.1.59
   7-methyl-3-hydroxy-octanoyl-ACP → 7-methyl-trans-oct-2-enoyl-ACP + Water  (cytosol)
   MetaNetX MNXR27664

24. 7-methyl-trans-oct-2-enoyl-ACPNAD+ oxidoreductase (A-specific) (EAR7M8x), EC 1.3.1.9
   7-methyl-trans-oct-2-enoyl-ACP + proton + Nicotinamide adenine dinucleotide - reduced → 7-methyl-octanoyl-ACP + Nicotinamide adenine dinucleotide  (cytosol)
   MetaNetX MNXR27714

25. 7-methyl-octanoyl-ACPmalonyl-[acyl-carrier-protein] C-acyltransferase (decarboxylating) (3OAS7M8), EC 2.3.1.41
   7-methyl-octanoyl-ACP + proton + Malonyl-[acyl-carrier protein] → 9-methyl-3-oxo-decanoyl-ACP + acyl carrier protein + Carbon dioxide  (cytosol)
   Genes: HMPREF9406_RS13595 and HMPREF9406_RS13570
   MetaNetX MNXR47563

26. 9-methyl-3-oxo-decanoyl-ACPNADP+ oxidoreductase (3OAR9M10), EC 1.1.1.100
   9-methyl-3-oxo-decanoyl-ACP + proton + Nicotinamide adenine dinucleotide phosphate - reduced ⇌ 9-methyl-3-hydroxy-decanoyl-ACP + Nicotinamide adenine dinucleotide phosphate  (cytosol)
   Genes: HMPREF9406_RS03310 or HMPREF9406_RS13575 or HMPREF9406_RS13245 or HMPREF9406_RS12160 or HMPREF9406_RS15280
   MetaNetX MNXR27667

27. 9-methyl-3-hydroxy-decanoyl-ACP hydro-lyase (3HAD9M10), EC 4.2.1.59
   9-methyl-3-hydroxy-decanoyl-ACP → 9-methyl-trans-dec-2-enoyl-ACP + Water  (cytosol)
   MetaNetX MNXR27668

28. 9-methyl-trans-dec-2-enoyl-ACPNAD+ oxidoreductase (A-specific) (EAR9M10x), EC 1.3.1.9
   9-methyl-trans-dec-2-enoyl-ACP + proton + Nicotinamide adenine dinucleotide - reduced → 9-methyl-decanoyl-ACP + Nicotinamide adenine dinucleotide  (cytosol)
   MetaNetX MNXR27715

29. 9-methyl-decanoyl-ACPmalonyl-[acyl-carrier-protein] C-acyltransferase (decarboxylating) (3OAS9M10), EC 2.3.1.41
   9-methyl-decanoyl-ACP + proton + Malonyl-[acyl-carrier protein] → 11-methyl-3-oxo-dodecanoyl-ACP + acyl carrier protein + Carbon dioxide  (cytosol)
   Genes: HMPREF9406_RS13570 and HMPREF9406_RS13595
   MetaNetX MNXR47564

30. 11-methyl-3-oxo-dodecanoyl-ACPNADP+ oxidoreductase (3OAR11M12), EC 1.1.1.100
   11-methyl-3-oxo-dodecanoyl-ACP + proton + Nicotinamide adenine dinucleotide phosphate - reduced ⇌ 11-methyl-3-hydroxy-dodecanoyl-ACP + Nicotinamide adenine dinucleotide phosphate  (cytosol)
   Genes: HMPREF9406_RS13245 or HMPREF9406_RS13575 or HMPREF9406_RS15280 or HMPREF9406_RS12160 or HMPREF9406_RS03310
   MetaNetX MNXR27671

31. 11-methyl-3-hydroxy-dodecanoyl-ACP hydro-lyase (3HAD11M12), EC 4.2.1.59
   11-methyl-3-hydroxy-dodecanoyl-ACP → 11-methyl-trans-dodec-2-enoyl-ACP + Water  (cytosol)
   MetaNetX MNXR27672

32. 11-methyl-trans-dodec-2-enoyl-ACPNAD+ oxidoreductase (A-specific) (EAR11M12x), EC 1.3.1.9
   11-methyl-trans-dodec-2-enoyl-ACP + proton + Nicotinamide adenine dinucleotide - reduced → 11-methyl-dodecanoyl-ACP + Nicotinamide adenine dinucleotide  (cytosol)
   MetaNetX MNXR27716

33. 11-methyl-dodecanoyl-ACPmalonyl-[acyl-carrier-protein] C-acyltransferase (decarboxylating) (3OAS11M12), EC 2.3.1.41
   11-methyl-dodecanoyl-ACP + proton + Malonyl-[acyl-carrier protein] → 13-methyl-3-oxo-tetra-decanoyl-ACP + acyl carrier protein + Carbon dioxide  (cytosol)
   Genes: HMPREF9406_RS13595 and HMPREF9406_RS13570
   MetaNetX MNXR47565

34. 13-methyl-3-oxo-tetra-decanoyl-ACPNADP+ oxidoreductase (3OAR13M14), EC 1.1.1.100
   13-methyl-3-oxo-tetra-decanoyl-ACP + proton + Nicotinamide adenine dinucleotide phosphate - reduced ⇌ 13-methyl-3-hydroxy-tetra-decanoyl-ACP + Nicotinamide adenine dinucleotide phosphate  (cytosol)
   Genes: HMPREF9406_RS03310 or HMPREF9406_RS13575 or HMPREF9406_RS13245 or HMPREF9406_RS12160 or HMPREF9406_RS15280
   MetaNetX MNXR27675

35. 13-methyl-3-hydroxy-tetra-decanoyl-ACP hydro-lyase (3HAD13M14), EC 4.2.1.59
   13-methyl-3-hydroxy-tetra-decanoyl-ACP → 13-methyl-trans-tetra-dec-2-enoyl-ACP + Water  (cytosol)
   MetaNetX MNXR27676

36. 13-methyl-trans-tetra-dec-2-enoyl-ACPNAD+ oxidoreductase (A-specific) (EAR13M14x), EC 1.3.1.9
   13-methyl-trans-tetra-dec-2-enoyl-ACP + proton + Nicotinamide adenine dinucleotide - reduced → 13-methyl-tetra-decanoyl-ACP + Nicotinamide adenine dinucleotide  (cytosol)
   MetaNetX MNXR27717

37. 13-methyl-tetra-decanoyl-ACPmalonyl-[acyl-carrier-protein] C-acyltransferase (decarboxylating) (3OAS13M14), EC 2.3.1.41
   13-methyl-tetra-decanoyl-ACP + proton + Malonyl-[acyl-carrier protein] → 15-methyl-3-oxo-hexa-decanoyl-ACP + acyl carrier protein + Carbon dioxide  (cytosol)
   Genes: HMPREF9406_RS13595 and HMPREF9406_RS13570
   MetaNetX MNXR47566

38. 15-methyl-3-oxo-hexa-decanoyl-ACPNADP+ oxidoreductase (3OAR15M16), EC 1.1.1.100
   15-methyl-3-oxo-hexa-decanoyl-ACP + proton + Nicotinamide adenine dinucleotide phosphate - reduced ⇌ 15-methyl-3-hydroxy-hexa-decanoyl-ACP + Nicotinamide adenine dinucleotide phosphate  (cytosol)
   Genes: HMPREF9406_RS03310 or HMPREF9406_RS12160 or HMPREF9406_RS15280 or HMPREF9406_RS13245 or HMPREF9406_RS13575
   MetaNetX MNXR27679

39. 15-methyl-3-hydroxy-hexa-decanoyl-ACP hydro-lyase (3HAD15M16), EC 4.2.1.59
   15-methyl-3-hydroxy-hexa-decanoyl-ACP → 15-methyl-trans-hexa-dec-2-enoyl-ACP + Water  (cytosol)
   MetaNetX MNXR27680

40. 15-methyl-trans-hexa-dec-2-enoyl-ACPNAD+ oxidoreductase (A-specific) (EAR15M16x), EC 1.3.1.9
   15-methyl-trans-hexa-dec-2-enoyl-ACP + proton + Nicotinamide adenine dinucleotide - reduced → 15-methyl-hexa-decanoyl-ACP + Nicotinamide adenine dinucleotide  (cytosol)
   MetaNetX MNXR27718

41. 4-methyl-3-oxo-hexanoyl-ACPmalonyl-[acyl-carrier-protein] C-acyltransferase (decarboxylating) (3OAS4M3O6), EC 2.3.1.41
   2-methylbutanoyl-ACP,2-methylbutyryl-ACP + proton + Malonyl-[acyl-carrier protein] → 4-methyl-3-oxo-hexanoyl-ACP + acyl carrier protein + Carbon dioxide  (cytosol)
   Genes: HMPREF9406_RS13570 and HMPREF9406_RS13595
   MetaNetX MNXR47554

42. 4-methyl-3-oxo-hexanoyl-ACPNADP+ oxidoreductase (3OAR4M6), EC 1.1.1.100
   4-methyl-3-oxo-hexanoyl-ACP + proton + Nicotinamide adenine dinucleotide phosphate - reduced ⇌ 4-methyl-3-hydroxy-hexanoyl-ACP + Nicotinamide adenine dinucleotide phosphate  (cytosol)
   Genes: HMPREF9406_RS03310 or HMPREF9406_RS12160 or HMPREF9406_RS15280 or HMPREF9406_RS13575 or HMPREF9406_RS13245
   MetaNetX MNXR27634

43. 4-methyl-3-hydroxy-hexanoyl-ACP hydro-lyase (3HAD4M6), EC 4.2.1.59
   4-methyl-3-hydroxy-hexanoyl-ACP → 4-methyl-trans-hex-2-enoyl-ACP + Water  (cytosol)
   MetaNetX MNXR27635

44. 4-methyl-trans-hex-2-enoyl-ACPNAD+ oxidoreductase (A-specific) (EAR4M6x), EC 1.3.1.9
   4-methyl-trans-hex-2-enoyl-ACP + proton + Nicotinamide adenine dinucleotide - reduced → 4-methyl-hexanoyl-ACP + Nicotinamide adenine dinucleotide  (cytosol)
   MetaNetX MNXR27707

45. 4-methyl-hexanoyl-ACPmalonyl-[acyl-carrier-protein] C-acyltransferase (decarboxylating) (3OAS4M6), EC 2.3.1.41
   4-methyl-hexanoyl-ACP + proton + Malonyl-[acyl-carrier protein] → 6-methyl-3-oxo-octanoyl-ACP + acyl carrier protein + Carbon dioxide  (cytosol)
   Genes: HMPREF9406_RS13570 and HMPREF9406_RS13595
   MetaNetX MNXR47555

46. 6-methyl-3-oxo-octanoyl-ACPNADP+ oxidoreductase (3OAR6M8), EC 1.1.1.100
   6-methyl-3-oxo-octanoyl-ACP + proton + Nicotinamide adenine dinucleotide phosphate - reduced ⇌ 6-methyl-3-hydroxy-octanoyl-ACP + Nicotinamide adenine dinucleotide phosphate  (cytosol)
   Genes: HMPREF9406_RS03310 or HMPREF9406_RS15280 or HMPREF9406_RS12160 or HMPREF9406_RS13245 or HMPREF9406_RS13575
   MetaNetX MNXR27638

47. 6-methyl-3-hydroxy-octanoyl-ACP hydro-lyase (3HAD6M8), EC 4.2.1.59
   6-methyl-3-hydroxy-octanoyl-ACP → 6-methyl-trans-oct-2-enoyl-ACP + Water  (cytosol)
   MetaNetX MNXR27639

48. 6-methyl-trans-oct-2-enoyl-ACPNAD+ oxidoreductase (A-specific) (EAR6M8x), EC 1.3.1.9
   6-methyl-trans-oct-2-enoyl-ACP + proton + Nicotinamide adenine dinucleotide - reduced → 6-methyl-octanoyl-ACP + Nicotinamide adenine dinucleotide  (cytosol)
   MetaNetX MNXR27708

49. 6-methyl-octanoyl-ACPmalonyl-[acyl-carrier-protein] C-acyltransferase (decarboxylating) (3OAS6M8), EC 2.3.1.41
   6-methyl-octanoyl-ACP + proton + Malonyl-[acyl-carrier protein] → 8-methyl-3-oxo-decanoyl-ACP + acyl carrier protein + Carbon dioxide  (cytosol)
   Genes: HMPREF9406_RS13570 and HMPREF9406_RS13595
   MetaNetX MNXR47556

50. 8-methyl-3-oxo-decanoyl-ACPNADP+ oxidoreductase (3OAR8M10), EC 1.1.1.100
   8-methyl-3-oxo-decanoyl-ACP + proton + Nicotinamide adenine dinucleotide phosphate - reduced ⇌ 8-methyl-3-hydroxy-decanoyl-ACP + Nicotinamide adenine dinucleotide phosphate  (cytosol)
   Genes: HMPREF9406_RS03310 or HMPREF9406_RS15280 or HMPREF9406_RS12160 or HMPREF9406_RS13245 or HMPREF9406_RS13575
   MetaNetX MNXR27642

51. 8-methyl-3-hydroxy-decanoyl-ACP hydro-lyase (3HAD8M10), EC 4.2.1.59
   8-methyl-3-hydroxy-decanoyl-ACP → 8-methyl-trans-dec-2-enoyl-ACP + Water  (cytosol)
   MetaNetX MNXR27643

52. 8-methyl-trans-dec-2-enoyl-ACPNAD+ oxidoreductase (A-specific) (EAR8M10x), EC 1.3.1.9
   8-methyl-trans-dec-2-enoyl-ACP + proton + Nicotinamide adenine dinucleotide - reduced → 8-methyl-decanoyl-ACP + Nicotinamide adenine dinucleotide  (cytosol)
   MetaNetX MNXR27709

53. 8-methyl-decanoyl-ACPmalonyl-[acyl-carrier-protein] C-acyltransferase (decarboxylating) (3OAS8M10), EC 2.3.1.41
   8-methyl-decanoyl-ACP + proton + Malonyl-[acyl-carrier protein] → 10-methyl-3-oxo-dodecanoyl-ACP + acyl carrier protein + Carbon dioxide  (cytosol)
   Genes: HMPREF9406_RS13595 and HMPREF9406_RS13570
   MetaNetX MNXR47557

54. 10-methyl-3-oxo-dodecanoyl-ACPNADP+ oxidoreductase (3OAR10M12), EC 1.1.1.100
   10-methyl-3-oxo-dodecanoyl-ACP + proton + Nicotinamide adenine dinucleotide phosphate - reduced ⇌ 10-methyl-3-hydroxy-dodecanoyl-ACP + Nicotinamide adenine dinucleotide phosphate  (cytosol)
   Genes: HMPREF9406_RS03310 or HMPREF9406_RS12160 or HMPREF9406_RS15280 or HMPREF9406_RS13245 or HMPREF9406_RS13575
   MetaNetX MNXR27646

55. 10-methyl-3-hydroxy-dodecanoyl-ACP hydro-lyase (3HAD10M12), EC 4.2.1.59
   10-methyl-3-hydroxy-dodecanoyl-ACP → 10-methyl-trans-dodec-2-enoyl-ACP + Water  (cytosol)
   MetaNetX MNXR27647

56. 10-methyl-trans-dodec-2-enoyl-ACPNAD+ oxidoreductase (A-specific) (EAR10M12x), EC 1.3.1.9
   10-methyl-trans-dodec-2-enoyl-ACP + proton + Nicotinamide adenine dinucleotide - reduced → 10-methyl-dodecanoyl-ACP + Nicotinamide adenine dinucleotide  (cytosol)
   MetaNetX MNXR27710

57. 10-methyl-dodecanoyl-ACPmalonyl-[acyl-carrier-protein] C-acyltransferase (decarboxylating) (3OAS10M12), EC 2.3.1.41
   10-methyl-dodecanoyl-ACP + proton + Malonyl-[acyl-carrier protein] → 12-methyl-3-oxo-tetra-decanoyl-ACP + acyl carrier protein + Carbon dioxide  (cytosol)
   Genes: HMPREF9406_RS13595 and HMPREF9406_RS13570
   MetaNetX MNXR47558

58. 12-methyl-3-oxo-tetra-decanoyl-ACPNADP+ oxidoreductase (3OAR12M14), EC 1.1.1.100
   12-methyl-3-oxo-tetra-decanoyl-ACP + proton + Nicotinamide adenine dinucleotide phosphate - reduced ⇌ 12-methyl-3-hydroxy-tetra-decanoyl-ACP + Nicotinamide adenine dinucleotide phosphate  (cytosol)
   Genes: HMPREF9406_RS12160 or HMPREF9406_RS15280 or HMPREF9406_RS13575 or HMPREF9406_RS13245 or HMPREF9406_RS03310
   MetaNetX MNXR27650

59. 12-methyl-3-hydroxy-tetra-decanoyl-ACP hydro-lyase (3HAD12M14), EC 4.2.1.59
   12-methyl-3-hydroxy-tetra-decanoyl-ACP → 12-methyl-trans-tetra-dec-2-enoyl-ACP + Water  (cytosol)
   MetaNetX MNXR27651

60. 12-methyl-trans-tetra-dec-2-enoyl-ACPNAD+ oxidoreductase (A-specific) (EAR12M14x), EC 1.3.1.9
   12-methyl-trans-tetra-dec-2-enoyl-ACP + proton + Nicotinamide adenine dinucleotide - reduced → 12-methyl-tetra-decanoyl-ACP + Nicotinamide adenine dinucleotide  (cytosol)
   MetaNetX MNXR27711

61. 12-methyl-tetra-decanoyl-ACPmalonyl-[acyl-carrier-protein] C-acyltransferase (decarboxylating) (3OAS12M14), EC 2.3.1.41
   12-methyl-tetra-decanoyl-ACP + proton + Malonyl-[acyl-carrier protein] → 14-methyl-3-oxo-hexa-decanoyl-ACP + acyl carrier protein + Carbon dioxide  (cytosol)
   Genes: HMPREF9406_RS13595 and HMPREF9406_RS13570
   MetaNetX MNXR47559

62. 14-methyl-3-oxo-hexa-decanoyl-ACPNADP+ oxidoreductase (3OAR14M16), EC 1.1.1.100
   14-methyl-3-oxo-hexa-decanoyl-ACP + proton + Nicotinamide adenine dinucleotide phosphate - reduced ⇌ 14-methyl-3-hydroxy-hexa-decanoyl-ACP + Nicotinamide adenine dinucleotide phosphate  (cytosol)
   Genes: HMPREF9406_RS03310 or HMPREF9406_RS15280 or HMPREF9406_RS12160 or HMPREF9406_RS13245 or HMPREF9406_RS13575
   MetaNetX MNXR27654

63. 14-methyl-3-hydroxy-hexa-decanoyl-ACP hydro-lyase (3HAD14M16), EC 4.2.1.59
   14-methyl-3-hydroxy-hexa-decanoyl-ACP → 14-methyl-trans-hexa-dec-2-enoyl-ACP + Water  (cytosol)
   MetaNetX MNXR27655

64. 14-methyl-trans-hexa-dec-2-enoyl-ACPNAD+ oxidoreductase (A-specific) (EAR14M16x), EC 1.3.1.9
   14-methyl-trans-hexa-dec-2-enoyl-ACP + proton + Nicotinamide adenine dinucleotide - reduced → 14-methyl-hexa-decanoyl-ACP + Nicotinamide adenine dinucleotide  (cytosol)
   MetaNetX MNXR27712

65. 4-methyl-pentanoyl-ACPmalonyl-[acyl-carrier-protein] C-acyltransferase (decarboxylating) (3OAS4M5), EC 2.3.1.41
   4-methyl-pentanoyl-ACP + proton + Malonyl-[acyl-carrier protein] → 6-methyl-3-oxo-heptanoyl-ACP + acyl carrier protein + Carbon dioxide  (cytosol)
   Genes: HMPREF9406_RS13595 and HMPREF9406_RS13570
   MetaNetX MNXR47569

66. 6-methyl-3-oxo-heptanoyl-ACPNADP+ oxidoreductase (3OAR6M7), EC 1.1.1.100
   6-methyl-3-oxo-heptanoyl-ACP + proton + Nicotinamide adenine dinucleotide phosphate - reduced ⇌ 6-methyl-3-hydroxy-heptanoyl-ACP + Nicotinamide adenine dinucleotide phosphate  (cytosol)
   Genes: HMPREF9406_RS12160 or HMPREF9406_RS15280 or HMPREF9406_RS13575 or HMPREF9406_RS13245 or HMPREF9406_RS03310
   MetaNetX MNXR27688

67. 3-oxoacyl-[acyl-carrier-protein] synthase (n-C6:0) (3OAS60), EC 2.3.1.41
   Butyryl-ACP (n-C4:0ACP) + proton + Malonyl-[acyl-carrier protein] → 3-Oxohexanoyl-[acyl-carrier protein] + acyl carrier protein + Carbon dioxide  (cytosol)
   Genes: HMPREF9406_RS13595 and HMPREF9406_RS13570
   MetaNetX MNXR81385

68. 3-oxoacyl-[acyl-carrier-protein] reductase (n-C6:0) (3OAR60), EC 1.1.1.100
   3-Oxohexanoyl-[acyl-carrier protein] + proton + Nicotinamide adenine dinucleotide phosphate - reduced ⇌ (R)-3-Hydroxyhexanoyl-[acyl-carrier protein] + Nicotinamide adenine dinucleotide phosphate  (cytosol)
   Genes: HMPREF9406_RS03310 or HMPREF9406_RS13575 or HMPREF9406_RS13245 or HMPREF9406_RS12160 or HMPREF9406_RS15280
   MetaNetX MNXR68190

69. 6-methyl-heptanoyl-ACPmalonyl-[acyl-carrier-protein] C-acyltransferase (decarboxylating) (3OAS6M7), EC 2.3.1.41
   6-methyl-heptanoyl-ACP + proton + Malonyl-[acyl-carrier protein] → 8-methyl-3-oxo-nonanoyl-ACP + acyl carrier protein + Carbon dioxide  (cytosol)
   Genes: HMPREF9406_RS13595 and HMPREF9406_RS13570
   MetaNetX MNXR47570

70. 8-methyl-3-oxo-nonanoyl-ACPNADP+ oxidoreductase (3OAR8M9), EC 1.1.1.100
   8-methyl-3-oxo-nonanoyl-ACP + proton + Nicotinamide adenine dinucleotide phosphate - reduced ⇌ 8-methyl-3-hydroxy-nonanoyl-ACP + Nicotinamide adenine dinucleotide phosphate  (cytosol)
   Genes: HMPREF9406_RS03310 or HMPREF9406_RS15280 or HMPREF9406_RS12160 or HMPREF9406_RS13245 or HMPREF9406_RS13575
   MetaNetX MNXR27692

71. 3-oxoacyl-[acyl-carrier-protein] synthase (n-C8:0) (3OAS80), EC 2.3.1.41
   proton + Hexanoyl-ACP (n-C6:0ACP) + Malonyl-[acyl-carrier protein] → 3-Oxooctanoyl-[acyl-carrier protein] + acyl carrier protein + Carbon dioxide  (cytosol)
   Genes: HMPREF9406_RS13595 and HMPREF9406_RS13570
   MetaNetX MNXR81386

72. 3-oxoacyl-[acyl-carrier-protein] reductase (n-C8:0) (3OAR80), EC 1.1.1.100
   3-Oxooctanoyl-[acyl-carrier protein] + proton + Nicotinamide adenine dinucleotide phosphate - reduced ⇌ (R)-3-Hydroxyoctanoyl-[acyl-carrier protein] + Nicotinamide adenine dinucleotide phosphate  (cytosol)
   Genes: HMPREF9406_RS03310 or HMPREF9406_RS12160 or HMPREF9406_RS15280 or HMPREF9406_RS13245 or HMPREF9406_RS13575
   MetaNetX MNXR68191

73. 8-methyl-nonanoyl-ACPmalonyl-[acyl-carrier-protein] C-acyltransferase (decarboxylating) (3OAS8M9), EC 2.3.1.41
   8-methyl-nonanoyl-ACP + proton + Malonyl-[acyl-carrier protein] → 10-methyl-3-oxo-undecanoyl-ACP + acyl carrier protein + Carbon dioxide  (cytosol)
   Genes: HMPREF9406_RS13570 and HMPREF9406_RS13595
   MetaNetX MNXR47571

74. 10-methyl-3-oxo-undecanoyl-ACPNADP+ oxidoreductase (3OAR10M11), EC 1.1.1.100
   10-methyl-3-oxo-undecanoyl-ACP + proton + Nicotinamide adenine dinucleotide phosphate - reduced ⇌ 10-methyl-3-hydroxy-undecanoyl-ACP + Nicotinamide adenine dinucleotide phosphate  (cytosol)
   Genes: HMPREF9406_RS13245 or HMPREF9406_RS13575 or HMPREF9406_RS12160 or HMPREF9406_RS15280 or HMPREF9406_RS03310
   MetaNetX MNXR27696

75. 3-hydroxyacyl-CoA ((R)-3-hydroxybutanoyl-CoA) (ECOAH1R), EC 4.2.1.55
   (R)-3-hydroxybutanoyl-CoA(4-) ⇌ crotonoyl-CoA(4-) + Water  (cytosol)
   Genes: HMPREF9406_RS03120
   MetaNetX MNXR154

76. 3-hydroxyacyl-CoA dehydrogenase (acetoacetyl-CoA) (HACD1), EC 1.1.1.35
   Acetoacetyl-CoA + proton + Nicotinamide adenine dinucleotide - reduced ⇌ (S)-3-hydroxybutanoyl-CoA(4-) + Nicotinamide adenine dinucleotide  (cytosol)
   Genes: unknown gene and HMPREF9406_RS03125
   MetaNetX MNXR2899

77. 3-hydroxyacyl-CoA dehydrogenase (3-oxohexanoyl-CoA) (HACD2), EC 1.1.1.35
   3-Oxohexanoyl-CoA + proton + Nicotinamide adenine dinucleotide - reduced ⇌ (S)-3-Hydroxyhexanoyl-CoA + Nicotinamide adenine dinucleotide  (cytosol)
   Genes: unknown gene and HMPREF9406_RS03125
   MetaNetX MNXR2901

78. 3-hydroxyacyl-CoA dehydrogenase (3-oxooctanoyl-CoA) (HACD3), EC 1.1.1.35
   3-Oxooctanoyl-CoA + proton + Nicotinamide adenine dinucleotide - reduced ⇌ (S)-3-Hydroxyoctanoyl-CoA + Nicotinamide adenine dinucleotide  (cytosol)
   Genes: HMPREF9406_RS03125 and unknown gene
   MetaNetX MNXR2902

79. 3-hydroxyacyl-CoA dehydrogenase (3-oxodecanoyl-CoA) (HACD4), EC 1.1.1.35
   3-Oxodecanoyl-CoA + proton + Nicotinamide adenine dinucleotide - reduced ⇌ (S)-3-Hydroxydecanoyl-CoA + Nicotinamide adenine dinucleotide  (cytosol)
   Genes: unknown gene and HMPREF9406_RS03125
   MetaNetX MNXR2903

80. 3-hydroxyacyl-CoA dehydrogenase (3-oxododecanoyl-CoA) (HACD5), EC 1.1.1.35
   3-Oxododecanoyl-CoA + proton + Nicotinamide adenine dinucleotide - reduced ⇌ (S)-3-Hydroxydodecanoyl-CoA + Nicotinamide adenine dinucleotide  (cytosol)
   Genes: HMPREF9406_RS03125 and unknown gene
   MetaNetX MNXR2904

81. 3-hydroxyacyl-CoA dehydrogenase (3-oxotetradecanoyl-CoA) (HACD6), EC 1.1.1.35
   3-Oxotetradecanoyl-CoA + proton + Nicotinamide adenine dinucleotide - reduced ⇌ (S)-3-Hydroxytetradecanoyl-CoA + Nicotinamide adenine dinucleotide  (cytosol)
   Genes: HMPREF9406_RS03125 and unknown gene
   MetaNetX MNXR2905

82. 3-hydroxyacyl-CoA dehydrogenase (3-oxohexadecanoyl-CoA) (HACD7), EC 1.1.1.35
   3-oxopalmitoyl-CoA(4-) + proton + Nicotinamide adenine dinucleotide - reduced ⇌ (S)-3-Hydroxyhexadecanoyl-CoA + Nicotinamide adenine dinucleotide  (cytosol)
   Genes: HMPREF9406_RS03125 and unknown gene
   MetaNetX MNXR2906

83. 3-hydroxyacyl-CoA dehydrogenase (2-Methylacetoacetyl-CoA) (HACD9), EC 1.1.1.35
   (2S,3S)-3-hydroxy-2-methylbutanoyl-CoA(4-) + Nicotinamide adenine dinucleotide ⇌ 2-methylacetoacetyl-CoA(4-) + proton + Nicotinamide adenine dinucleotide - reduced  (cytosol)
   Genes: unknown gene and HMPREF9406_RS03125
   MetaNetX MNXR2909

84. 3-hydroxyadipyl-CoA dehydrogenase (NADH) (HADPCOADH3), EC 1.1.1.35
   (3S)-3-Hydroxyadipyl-CoA + Nicotinamide adenine dinucleotide → proton + Nicotinamide adenine dinucleotide - reduced + 3-Oxoadipyl-CoA  (cytosol)
   Genes: HMPREF9406_RS03125 and unknown gene
   MetaNetX MNXR60328

85. beta-ketoacyl-ACP synthase (KAS14), EC 2.3.1.41
   Acetyl-ACP + proton + Malonyl-[acyl-carrier protein] → acyl carrier protein + Acetoacetyl-ACP + Carbon dioxide  (cytosol)
   Genes: HMPREF9406_RS13595 and HMPREF9406_RS13570
   MetaNetX MNXR83172

86. 3-oxoacyl-[acyl-carrier-protein] reductase (n-C4:0) (3OAR40), EC 1.1.1.100
   Acetoacetyl-ACP + proton + Nicotinamide adenine dinucleotide phosphate - reduced ⇌ (3R)-3-Hydroxyacyl-[acyl-carrier protein] + Nicotinamide adenine dinucleotide phosphate  (cytosol)
   Genes: HMPREF9406_RS12160 or HMPREF9406_RS15280 or HMPREF9406_RS13575 or HMPREF9406_RS13245 or HMPREF9406_RS03310
   MetaNetX MNXR74285

87. Fatty acid biosynthesis (n-C18:0) (C180SN)
   Acetoacetyl-ACP + 23 proton + 7 Malonyl-[acyl-carrier protein] + 16 Nicotinamide adenine dinucleotide phosphate - reduced → 7 acyl carrier protein + 7 Carbon dioxide + 8 Water + 16 Nicotinamide adenine dinucleotide phosphate + Octadecanoyl-ACP (n-C18:0ACP)  (cytosol)